Organism: Moraxella catarrhalis RH4
Category: Metabolite Pathway / Metabolic
Propagated by homology from SMP0001000

Description
Histidine biosynthesis starts with a product of PRPP biosynthesis pathway, phosphoribosyl pyrophosphate which interacts with a hydrogen ion through an ATP phosphoribosyltransferase resulting in an pyrophosphate and a phosphoribosyl-ATP. The phosphoribosyl-ATP interacts with water through a phosphoribosyl-AMP cyclohydrolase / phosphoribosyl-ATP pyrophosphatase resulting in the release of pyrophosphate, hydrogen ion and a phosphoribosyl-AMP. The same enzyme proceeds to interact with phosphoribosyl-AMP and water resulting in a 1-(5'-Phosphoribosyl)-5-amino-4-imidazolecarboxamide. The product is then isomerized by a N-(5'-phospho-L-ribosyl-formimino)-5-amino-1-(5'-phosphoribosyl)-4-imidazolecarboxamide isomerase resulting in a PhosphoribosylformiminoAICAR-phosphate, which reacts with L-glutamine through an imidazole glycerol phosphate synthase resulting in a L-glutamic acid, hydrogen ion, 5-aminoimidazole-4-carboxamide and a D-erythro-imidazole-glycerol-phosphate. D-erythro-imidazole-glycerol-phosphate reacts with a imidazoleglycerol-phosphate dehydratase / histidinol-phosphatase, dehydrating the compound and resulting in a imidazole acetol-phosphate. Next, imidazole acetol-phosphate reacts with L-glutamic acid through a histidinol-phosphate aminotransferase, releasing oxoglutaric acid and L-histidinol-phosphate. The latter compound interacts with water and a imidazoleglycerol-phosphate dehydratase / histidinol-phosphatase resulting in L-histidinol and phosphate. L-histidinol interacts with a NAD-driven histidinol dehydrogenase resulting in a Histidinal. Histidinal in turn reacts with water in a NAD driven histidinal dehydrogenase resulting in L-Histidine. L-Histidine then represses ATP phosphoribosyltransferase, regulation its own biosynthesis.

Pathway: Secondary Metabolites: Histidine Biosynthesis (SMP0465262)